MetaCyc:L-citrulline biosynthesis in an organism or community that the file does not name
Subsystem of Model Exported from COBRA Toolbox (emilpaulitz/PCM), a genome-scale metabolic model of an organism or community that the file does not name. It holds 5 reactions and 6 genes.

1. L-glutamine amidohydrolase (R00256), EC 1.4.7.1, 2.6.1.85, 6.3.4.2, 6.3.5.5
   H2O, water + Glutamine → Ammonia + Glutamate  (chloroplast)
   Genes: ATJea_2G28100 or ATJea_2G40170 or ATJea_5G13080 or ATJea_5G52320

2. L-ornithine:2-oxo-acid aminotransferase (R00667), EC 2.6.1.13
   alpha-Ketoglutarate, 2-Oxoglutarate + L-Ornithine + H+, proton ⇌ Glutamate + L-glutamic  (chloroplast)
   Note: Evidence and GPR from Uniprot or BRENDA

3. (spontaneous) (R03314)
   L-glutamic ⇌ H2O, water + H+, proton + (S)-1-pyrroline-5-carboxylate  (chloroplast)

4. L-arginine amidinohydrolase (R00551), EC 3.5.3.1
   H2O, water + L-Arginine ⇌ L-Ornithine + Urea  (chloroplast)
   Genes: At4g08870
   Note: Imported from aragem model, gpr from Uniprot

5. Carbamoyl-phosphate:L-ornithine carbamoyltransferase (R01398), EC 2.1.3.3
   L-Ornithine + Carbamoyl phosphate ⇌ Orthophosphate + L-Citrulline  (chloroplast)
   Genes: ATJea_1G67630